Path2Models BMID000000142698: Sulfur metabolism
Organism: Corynebacterium ulcerans 809
4 reactions and 3 genes.
The model assigns no subsystems; reactions are grouped by the KEGG pathway of their KEGG reaction, so a group may be only a fragment of its pathway. Arrows are two-way because the pipeline did not curate directions.

- acetate + L-cysteine zwitterion <=> O-acetyl-L-serine zwitterion + hydrogen sulfide in the intracellular. O3-acetyl-L-serine:hydrogen-sulfide 2-amino-2-carboxyethyltransferase (EC 2.5.1.47, 2.5.1.49, 2.5.1.65, 4.2.99.8), encoded by cysK [CULC809_01772].
- CoA + O-acetyl-L-serine zwitterion <=> acetyl-CoA(4-) + L-serine in the intracellular. acetyl-CoA:L-serine O-acetyltransferase (EC 2.3.1.30), encoded by epsC [CULC809_01773].
- H2O + 3'-phosphoadenosine-5'-phosphosulfate <=> adenosine 5'-phosphosulfate + phosphate in the intracellular. 3'-Phospho-5'-adenylyl sulfate 3'-phosphohydrolase (EC 3.1.3.7), encoded by CULC809_RS03485 [CULC809_00677].
- H(+) + 3'-phosphoadenosine-5'-phosphosulfate + ADP <=> adenosine 5'-phosphosulfate + ATP in the intracellular. ATP:adenylylsulfate 3'-phosphotransferase (EC 2.7.1.25), encoded by CULC809_RS03485 [CULC809_00677].

Genes: cysK, epsC, CULC809_RS03485